One subsystem of iCce806 (desmondlun/MOST), a genome-scale metabolic model of an organism or community that the file does not name: 5 reactions and 5 genes.

1. cytidylate kinase CMP, EC 2.7.4.14
   ATP + CMP <=> ADP + CDP  (cytosol)
   Genes: cce_3686

2. cytidylate kinase dCMP, EC 2.7.4.14
   ATP + dCMP <=> ADP + dCDP  (cytosol)
   Genes: cce_3686

3. dihydoorotic acid dehydrogenase plastoquinone9, EC 1.3.3.1
   S Dihydroorotate + Plastoquinone 9 => Orotate + Plastoquinol 9  (cytosol)
   Genes: (cce_3252) or (cce_1125)

4. guanine_phosphoribosyltransferase
   Guanine + 5 Phospho alpha D ribose 1 diphosphate => GMP + Diphosphate  (cytosol)
   Genes: cce_2298

5. UMP_kinase
   ATP + UMP <=> ADP + UDP  (cytosol)
   Genes: (cce_3591) or (cce_3686)

Genes: cce_3686, cce_3252, cce_1125, cce_2298, cce_3591

Subsystem: Purine and Pyrimidine Biosynthesis